Alanine, aspartate and glutamate metabolism in an organism or community that the file does not name
Subsystem of P3_A10 (Mvgnu/glyclact), a genome-scale metabolic model of an organism or community that the file does not name. It holds 4 reactions and 2 genes.
The model file names no subsystems; reactions are grouped by the subsystem or pathway that their identifiers have in BiGG, VMH, KEGG or MetaCyc, so a group may be only a fragment of its pathway.

- 2-Oxoglutarate + Beta-Alanine <=> L-Glutamate + Malonate semialdehyde in the cytosol. 3-Aminopropanoate 2-oxoglutarate aminotransferase, encoded by HBJIPAMK_00669.
- 4-Aminobutanoate + Glyoxylate => Glycine + Succinic semialdehyde in the cytosol. A4GA, encoded by HBJIPAMK_02183.
- 4-Aminobutanoate + Pyruvate => L-Alanine + Succinic semialdehyde in the cytosol. A4PA, encoded by HBJIPAMK_02183.
- Pyruvate + L-Serine => L-Alanine + Hydroxypyruvate in the cytosol. Serine-pyruvate aminotransferase (EC 2.6.1.51), encoded by HBJIPAMK_02183.